Tropane, piperidine and pyridine alkaloid biosynthesis in Bacillus amyloliquefaciens (strain ATCC 23350 / DSM 7 / BCRC 11601 / NBRC 15535 / NRRL B-14393)
Subsystem of Path2Models BMID000000141867, a genome-scale metabolic model of Bacillus amyloliquefaciens (strain ATCC 23350 / DSM 7 / BCRC 11601 / NBRC 15535 / NRRL B-14393). It holds 2 reactions and 3 genes.
The model assigns no subsystems; reactions are grouped by the KEGG pathway of their KEGG reaction, so a group may be only a fragment of its pathway. Arrows are two-way because the pipeline did not curate directions.

1. L-Phenylalanine:2-oxoglutarate aminotransferase (MNXR32168_i), EC 2.6.1.1, 2.6.1.24, 2.6.1.42, 2.6.1.5, 2.6.1.57, 2.6.1.58, 2.6.1.60, 2.6.1.7, 2.6.1.9
   2-oxoglutarate + L-phenylalanine ⇌ keto-phenylpyruvate + L-glutamate  (intracellular)
   Genes: BAMF_2163 or BAMF_1050 or BAMF_2137
   KEGG R00694

2. L-phenylalanine:pyruvate aminotransferase (MNXR8072_i), EC 2.6.1.58
   pyruvate + L-phenylalanine ⇌ keto-phenylpyruvate + L-alanine zwitterion  (intracellular)
   Genes: BAMF_1050 or BAMF_2137 or BAMF_2163
   KEGG R00692

Genes: BAMF_2163, BAMF_1050, BAMF_2137